Glycerol-3-phosphate dehydrogenase [NAD(+)], cytoplasmic (gene GPD1, UniProt P21695, HMDBP00837, locus 12q12-q13); also called GPD-C, GPDH-C (part 114 of 162)

Organism: Homo sapiens

Pathways
De Novo Triacylglycerol Biosynthesis TG(20:0/i-16:0/15:0) (SMP34190); De Novo Triacylglycerol Biosynthesis TG(20:0/i-16:0/16:0) (SMP34191); De Novo Triacylglycerol Biosynthesis TG(20:0/i-16:0/17:0) (SMP34192); De Novo Triacylglycerol Biosynthesis TG(20:0/i-16:0/18:0) (SMP34193); De Novo Triacylglycerol Biosynthesis TG(20:0/i-16:0/19:0) (SMP34194); De Novo Triacylglycerol Biosynthesis TG(20:0/i-16:0/21:0) (SMP34195); De Novo Triacylglycerol Biosynthesis TG(20:0/i-16:0/22:0) (SMP34196); De Novo Triacylglycerol Biosynthesis TG(20:0/i-16:0/8:0) (SMP34197); De Novo Triacylglycerol Biosynthesis TG(20:0/i-16:0/a-13:0) (SMP34198); De Novo Triacylglycerol Biosynthesis TG(20:0/i-16:0/a-15:0) (SMP34199); De Novo Triacylglycerol Biosynthesis TG(20:0/i-16:0/a-17:0) (SMP34200); De Novo Triacylglycerol Biosynthesis TG(20:0/i-16:0/a-21:0) (SMP34201); De Novo Triacylglycerol Biosynthesis TG(20:0/i-16:0/a-25:0) (SMP34202); De Novo Triacylglycerol Biosynthesis TG(20:0/i-16:0/i-12:0) (SMP34203); De Novo Triacylglycerol Biosynthesis TG(20:0/i-16:0/i-13:0) (SMP34204); De Novo Triacylglycerol Biosynthesis TG(20:0/i-16:0/i-14:0) (SMP34205); De Novo Triacylglycerol Biosynthesis TG(20:0/i-16:0/i-15:0) (SMP34206); De Novo Triacylglycerol Biosynthesis TG(20:0/i-16:0/i-16:0) (SMP34207); De Novo Triacylglycerol Biosynthesis TG(20:0/i-16:0/i-17:0) (SMP34208); De Novo Triacylglycerol Biosynthesis TG(20:0/i-16:0/i-18:0) (SMP34209); De Novo Triacylglycerol Biosynthesis TG(20:0/i-16:0/i-19:0) (SMP34210); De Novo Triacylglycerol Biosynthesis TG(20:0/i-16:0/i-20:0) (SMP34211); De Novo Triacylglycerol Biosynthesis TG(20:0/i-16:0/i-21:0) (SMP34212); De Novo Triacylglycerol Biosynthesis TG(20:0/i-16:0/i-22:0) (SMP34213); De Novo Triacylglycerol Biosynthesis TG(20:0/i-16:0/i-24:0) (SMP34214); De Novo Triacylglycerol Biosynthesis TG(20:0/i-17:0/10:0) (SMP34215); De Novo Triacylglycerol Biosynthesis TG(20:0/i-17:0/12:0) (SMP34216); De Novo Triacylglycerol Biosynthesis TG(20:0/i-17:0/13:0) (SMP34217); De Novo Triacylglycerol Biosynthesis TG(20:0/i-17:0/14:0) (SMP34218); De Novo Triacylglycerol Biosynthesis TG(20:0/i-17:0/15:0) (SMP34219); De Novo Triacylglycerol Biosynthesis TG(20:0/i-17:0/16:0) (SMP34220); De Novo Triacylglycerol Biosynthesis TG(20:0/i-17:0/17:0) (SMP34221); De Novo Triacylglycerol Biosynthesis TG(20:0/i-17:0/18:0) (SMP34222); De Novo Triacylglycerol Biosynthesis TG(20:0/i-17:0/19:0) (SMP34223); De Novo Triacylglycerol Biosynthesis TG(20:0/i-17:0/21:0) (SMP34224); De Novo Triacylglycerol Biosynthesis TG(20:0/i-17:0/22:0) (SMP34225); De Novo Triacylglycerol Biosynthesis TG(20:0/i-17:0/8:0) (SMP34226); De Novo Triacylglycerol Biosynthesis TG(20:0/i-17:0/a-13:0) (SMP34227); De Novo Triacylglycerol Biosynthesis TG(20:0/i-17:0/a-15:0) (SMP34228); De Novo Triacylglycerol Biosynthesis TG(20:0/i-17:0/a-17:0) (SMP34229); De Novo Triacylglycerol Biosynthesis TG(20:0/i-17:0/a-21:0) (SMP34230); De Novo Triacylglycerol Biosynthesis TG(20:0/i-17:0/a-25:0) (SMP34231); De Novo Triacylglycerol Biosynthesis TG(20:0/i-17:0/i-12:0) (SMP34232); De Novo Triacylglycerol Biosynthesis TG(20:0/i-17:0/i-13:0) (SMP34233); De Novo Triacylglycerol Biosynthesis TG(20:0/i-17:0/i-14:0) (SMP34234); De Novo Triacylglycerol Biosynthesis TG(20:0/i-17:0/i-15:0) (SMP34235); De Novo Triacylglycerol Biosynthesis TG(20:0/i-17:0/i-16:0) (SMP34236); De Novo Triacylglycerol Biosynthesis TG(20:0/i-17:0/i-17:0) (SMP34237); De Novo Triacylglycerol Biosynthesis TG(20:0/i-17:0/i-18:0) (SMP34238); De Novo Triacylglycerol Biosynthesis TG(20:0/i-17:0/i-19:0) (SMP34239); De Novo Triacylglycerol Biosynthesis TG(20:0/i-17:0/i-20:0) (SMP34240); De Novo Triacylglycerol Biosynthesis TG(20:0/i-17:0/i-21:0) (SMP34241); De Novo Triacylglycerol Biosynthesis TG(20:0/i-17:0/i-22:0) (SMP34242); De Novo Triacylglycerol Biosynthesis TG(20:0/i-17:0/i-24:0) (SMP34243); De Novo Triacylglycerol Biosynthesis TG(20:0/i-18:0/10:0) (SMP34244); De Novo Triacylglycerol Biosynthesis TG(20:0/i-18:0/12:0) (SMP34245); De Novo Triacylglycerol Biosynthesis TG(20:0/i-18:0/13:0) (SMP34246); De Novo Triacylglycerol Biosynthesis TG(20:0/i-18:0/14:0) (SMP34247); De Novo Triacylglycerol Biosynthesis TG(20:0/i-18:0/15:0) (SMP34248); De Novo Triacylglycerol Biosynthesis TG(20:0/i-18:0/16:0) (SMP34249); De Novo Triacylglycerol Biosynthesis TG(20:0/i-18:0/17:0) (SMP34250); De Novo Triacylglycerol Biosynthesis TG(20:0/i-18:0/18:0) (SMP34251); De Novo Triacylglycerol Biosynthesis TG(20:0/i-18:0/19:0) (SMP34252); De Novo Triacylglycerol Biosynthesis TG(20:0/i-18:0/21:0) (SMP34253); De Novo Triacylglycerol Biosynthesis TG(20:0/i-18:0/22:0) (SMP34254); De Novo Triacylglycerol Biosynthesis TG(20:0/i-18:0/8:0) (SMP34255); De Novo Triacylglycerol Biosynthesis TG(20:0/i-18:0/a-13:0) (SMP34256); De Novo Triacylglycerol Biosynthesis TG(20:0/i-18:0/a-15:0) (SMP34257); De Novo Triacylglycerol Biosynthesis TG(20:0/i-18:0/a-17:0) (SMP34258); De Novo Triacylglycerol Biosynthesis TG(20:0/i-18:0/a-21:0) (SMP34259); De Novo Triacylglycerol Biosynthesis TG(20:0/i-18:0/a-25:0) (SMP34260); De Novo Triacylglycerol Biosynthesis TG(20:0/i-18:0/i-12:0) (SMP34261); De Novo Triacylglycerol Biosynthesis TG(20:0/i-18:0/i-13:0) (SMP34262); De Novo Triacylglycerol Biosynthesis TG(20:0/i-18:0/i-14:0) (SMP34263); De Novo Triacylglycerol Biosynthesis TG(20:0/i-18:0/i-15:0) (SMP34264); De Novo Triacylglycerol Biosynthesis TG(20:0/i-18:0/i-16:0) (SMP34265); De Novo Triacylglycerol Biosynthesis TG(20:0/i-18:0/i-17:0) (SMP34266); De Novo Triacylglycerol Biosynthesis TG(20:0/i-18:0/i-18:0) (SMP34267); De Novo Triacylglycerol Biosynthesis TG(20:0/i-18:0/i-19:0) (SMP34268); De Novo Triacylglycerol Biosynthesis TG(20:0/i-18:0/i-20:0) (SMP34269); De Novo Triacylglycerol Biosynthesis TG(20:0/i-18:0/i-21:0) (SMP34270); De Novo Triacylglycerol Biosynthesis TG(20:0/i-18:0/i-22:0) (SMP34271); De Novo Triacylglycerol Biosynthesis TG(20:0/i-18:0/i-24:0) (SMP34272); De Novo Triacylglycerol Biosynthesis TG(20:0/i-19:0/10:0) (SMP34273); De Novo Triacylglycerol Biosynthesis TG(20:0/i-19:0/12:0) (SMP34274); De Novo Triacylglycerol Biosynthesis TG(20:0/i-19:0/13:0) (SMP34275); De Novo Triacylglycerol Biosynthesis TG(20:0/i-19:0/14:0) (SMP34276); De Novo Triacylglycerol Biosynthesis TG(20:0/i-19:0/15:0) (SMP34277); De Novo Triacylglycerol Biosynthesis TG(20:0/i-19:0/16:0) (SMP34278); De Novo Triacylglycerol Biosynthesis TG(20:0/i-19:0/17:0) (SMP34279); De Novo Triacylglycerol Biosynthesis TG(20:0/i-19:0/18:0) (SMP34280); De Novo Triacylglycerol Biosynthesis TG(20:0/i-19:0/19:0) (SMP34281); De Novo Triacylglycerol Biosynthesis TG(20:0/i-19:0/21:0) (SMP34282); De Novo Triacylglycerol Biosynthesis TG(20:0/i-19:0/22:0) (SMP34283); De Novo Triacylglycerol Biosynthesis TG(20:0/i-19:0/8:0) (SMP34284); De Novo Triacylglycerol Biosynthesis TG(20:0/i-19:0/a-13:0) (SMP34285); De Novo Triacylglycerol Biosynthesis TG(20:0/i-19:0/a-15:0) (SMP34286); De Novo Triacylglycerol Biosynthesis TG(20:0/i-19:0/a-17:0) (SMP34287); De Novo Triacylglycerol Biosynthesis TG(20:0/i-19:0/a-21:0) (SMP34288); De Novo Triacylglycerol Biosynthesis TG(20:0/i-19:0/a-25:0) (SMP34289); De Novo Triacylglycerol Biosynthesis TG(20:0/i-19:0/i-12:0) (SMP34290); De Novo Triacylglycerol Biosynthesis TG(20:0/i-19:0/i-13:0) (SMP34291); De Novo Triacylglycerol Biosynthesis TG(20:0/i-19:0/i-14:0) (SMP34292); De Novo Triacylglycerol Biosynthesis TG(20:0/i-19:0/i-15:0) (SMP34293); De Novo Triacylglycerol Biosynthesis TG(20:0/i-19:0/i-16:0) (SMP34294); De Novo Triacylglycerol Biosynthesis TG(20:0/i-19:0/i-17:0) (SMP34295); De Novo Triacylglycerol Biosynthesis TG(20:0/i-19:0/i-18:0) (SMP34296); De Novo Triacylglycerol Biosynthesis TG(20:0/i-19:0/i-19:0) (SMP34297); De Novo Triacylglycerol Biosynthesis TG(20:0/i-19:0/i-20:0) (SMP34298); De Novo Triacylglycerol Biosynthesis TG(20:0/i-19:0/i-21:0) (SMP34299); De Novo Triacylglycerol Biosynthesis TG(20:0/i-19:0/i-22:0) (SMP34300); De Novo Triacylglycerol Biosynthesis TG(20:0/i-19:0/i-24:0) (SMP34301); De Novo Triacylglycerol Biosynthesis TG(20:0/i-20:0/10:0) (SMP34302); De Novo Triacylglycerol Biosynthesis TG(20:0/i-20:0/12:0) (SMP34303); De Novo Triacylglycerol Biosynthesis TG(20:0/i-20:0/13:0) (SMP34304); De Novo Triacylglycerol Biosynthesis TG(20:0/i-20:0/14:0) (SMP34305); De Novo Triacylglycerol Biosynthesis TG(20:0/i-20:0/15:0) (SMP34306); De Novo Triacylglycerol Biosynthesis TG(20:0/i-20:0/16:0) (SMP34307); De Novo Triacylglycerol Biosynthesis TG(20:0/i-20:0/17:0) (SMP34308); De Novo Triacylglycerol Biosynthesis TG(20:0/i-20:0/18:0) (SMP34309); De Novo Triacylglycerol Biosynthesis TG(20:0/i-20:0/19:0) (SMP34310); De Novo Triacylglycerol Biosynthesis TG(20:0/i-20:0/21:0) (SMP34311); De Novo Triacylglycerol Biosynthesis TG(20:0/i-20:0/22:0) (SMP34312); De Novo Triacylglycerol Biosynthesis TG(20:0/i-20:0/8:0) (SMP34313); De Novo Triacylglycerol Biosynthesis TG(20:0/i-20:0/a-13:0) (SMP34314); De Novo Triacylglycerol Biosynthesis TG(20:0/i-20:0/a-15:0) (SMP34315); De Novo Triacylglycerol Biosynthesis TG(20:0/i-20:0/a-17:0) (SMP34316); De Novo Triacylglycerol Biosynthesis TG(20:0/i-20:0/a-21:0) (SMP34317); De Novo Triacylglycerol Biosynthesis TG(20:0/i-20:0/a-25:0) (SMP34318); De Novo Triacylglycerol Biosynthesis TG(20:0/i-20:0/i-12:0) (SMP34319); De Novo Triacylglycerol Biosynthesis TG(20:0/i-20:0/i-13:0) (SMP34320); De Novo Triacylglycerol Biosynthesis TG(20:0/i-20:0/i-14:0) (SMP34321); De Novo Triacylglycerol Biosynthesis TG(20:0/i-20:0/i-15:0) (SMP34322); De Novo Triacylglycerol Biosynthesis TG(20:0/i-20:0/i-16:0) (SMP34323); De Novo Triacylglycerol Biosynthesis TG(20:0/i-20:0/i-17:0) (SMP34324); De Novo Triacylglycerol Biosynthesis TG(20:0/i-20:0/i-18:0) (SMP34325); De Novo Triacylglycerol Biosynthesis TG(20:0/i-20:0/i-19:0) (SMP34326); De Novo Triacylglycerol Biosynthesis TG(20:0/i-20:0/i-20:0) (SMP34327); De Novo Triacylglycerol Biosynthesis TG(20:0/i-20:0/i-21:0) (SMP34328); De Novo Triacylglycerol Biosynthesis TG(20:0/i-20:0/i-22:0) (SMP34329); De Novo Triacylglycerol Biosynthesis TG(20:0/i-20:0/i-24:0) (SMP34330); De Novo Triacylglycerol Biosynthesis TG(20:0/i-21:0/10:0) (SMP34331); De Novo Triacylglycerol Biosynthesis TG(20:0/i-21:0/12:0) (SMP34332); De Novo Triacylglycerol Biosynthesis TG(20:0/i-21:0/13:0) (SMP34333); De Novo Triacylglycerol Biosynthesis TG(20:0/i-21:0/14:0) (SMP34334); De Novo Triacylglycerol Biosynthesis TG(20:0/i-21:0/15:0) (SMP34335); De Novo Triacylglycerol Biosynthesis TG(20:0/i-21:0/16:0) (SMP34336); De Novo Triacylglycerol Biosynthesis TG(20:0/i-21:0/17:0) (SMP34337); De Novo Triacylglycerol Biosynthesis TG(20:0/i-21:0/18:0) (SMP34338); De Novo Triacylglycerol Biosynthesis TG(20:0/i-21:0/19:0) (SMP34339); De Novo Triacylglycerol Biosynthesis TG(20:0/i-21:0/21:0) (SMP34340); De Novo Triacylglycerol Biosynthesis TG(20:0/i-21:0/22:0) (SMP34341); De Novo Triacylglycerol Biosynthesis TG(20:0/i-21:0/8:0) (SMP34342); De Novo Triacylglycerol Biosynthesis TG(20:0/i-21:0/a-13:0) (SMP34343); De Novo Triacylglycerol Biosynthesis TG(20:0/i-21:0/a-15:0) (SMP34344); De Novo Triacylglycerol Biosynthesis TG(20:0/i-21:0/a-17:0) (SMP34345); De Novo Triacylglycerol Biosynthesis TG(20:0/i-21:0/a-21:0) (SMP34346); De Novo Triacylglycerol Biosynthesis TG(20:0/i-21:0/a-25:0) (SMP34347); De Novo Triacylglycerol Biosynthesis TG(20:0/i-21:0/i-12:0) (SMP34348); De Novo Triacylglycerol Biosynthesis TG(20:0/i-21:0/i-13:0) (SMP34349); De Novo Triacylglycerol Biosynthesis TG(20:0/i-21:0/i-14:0) (SMP34350); De Novo Triacylglycerol Biosynthesis TG(20:0/i-21:0/i-15:0) (SMP34351); De Novo Triacylglycerol Biosynthesis TG(20:0/i-21:0/i-16:0) (SMP34352); De Novo Triacylglycerol Biosynthesis TG(20:0/i-21:0/i-17:0) (SMP34353); De Novo Triacylglycerol Biosynthesis TG(20:0/i-21:0/i-18:0) (SMP34354); De Novo Triacylglycerol Biosynthesis TG(20:0/i-21:0/i-19:0) (SMP34355); De Novo Triacylglycerol Biosynthesis TG(20:0/i-21:0/i-20:0) (SMP34356); De Novo Triacylglycerol Biosynthesis TG(20:0/i-21:0/i-21:0) (SMP34357); De Novo Triacylglycerol Biosynthesis TG(20:0/i-21:0/i-22:0) (SMP34358); De Novo Triacylglycerol Biosynthesis TG(20:0/i-21:0/i-24:0) (SMP34359); De Novo Triacylglycerol Biosynthesis TG(20:0/i-22:0/10:0) (SMP34360); De Novo Triacylglycerol Biosynthesis TG(20:0/i-22:0/12:0) (SMP34361); De Novo Triacylglycerol Biosynthesis TG(20:0/i-22:0/13:0) (SMP34362); De Novo Triacylglycerol Biosynthesis TG(20:0/i-22:0/14:0) (SMP34363); De Novo Triacylglycerol Biosynthesis TG(20:0/i-22:0/15:0) (SMP34364); De Novo Triacylglycerol Biosynthesis TG(20:0/i-22:0/16:0) (SMP34365); De Novo Triacylglycerol Biosynthesis TG(20:0/i-22:0/17:0) (SMP34366); De Novo Triacylglycerol Biosynthesis TG(20:0/i-22:0/18:0) (SMP34367); De Novo Triacylglycerol Biosynthesis TG(20:0/i-22:0/19:0) (SMP34368); De Novo Triacylglycerol Biosynthesis TG(20:0/i-22:0/21:0) (SMP34369); De Novo Triacylglycerol Biosynthesis TG(20:0/i-22:0/22:0) (SMP34370); De Novo Triacylglycerol Biosynthesis TG(20:0/i-22:0/8:0) (SMP34371); De Novo Triacylglycerol Biosynthesis TG(20:0/i-22:0/a-13:0) (SMP34372); De Novo Triacylglycerol Biosynthesis TG(20:0/i-22:0/a-15:0) (SMP34373); De Novo Triacylglycerol Biosynthesis TG(20:0/i-22:0/a-17:0) (SMP34374); De Novo Triacylglycerol Biosynthesis TG(20:0/i-22:0/a-21:0) (SMP34375); De Novo Triacylglycerol Biosynthesis TG(20:0/i-22:0/a-25:0) (SMP34376); De Novo Triacylglycerol Biosynthesis TG(20:0/i-22:0/i-12:0) (SMP34377); De Novo Triacylglycerol Biosynthesis TG(20:0/i-22:0/i-13:0) (SMP34378); De Novo Triacylglycerol Biosynthesis TG(20:0/i-22:0/i-14:0) (SMP34379); De Novo Triacylglycerol Biosynthesis TG(20:0/i-22:0/i-15:0) (SMP34380); De Novo Triacylglycerol Biosynthesis TG(20:0/i-22:0/i-16:0) (SMP34381); De Novo Triacylglycerol Biosynthesis TG(20:0/i-22:0/i-17:0) (SMP34382); De Novo Triacylglycerol Biosynthesis TG(20:0/i-22:0/i-18:0) (SMP34383); De Novo Triacylglycerol Biosynthesis TG(20:0/i-22:0/i-19:0) (SMP34384); De Novo Triacylglycerol Biosynthesis TG(20:0/i-22:0/i-20:0) (SMP34385); De Novo Triacylglycerol Biosynthesis TG(20:0/i-22:0/i-21:0) (SMP34386); De Novo Triacylglycerol Biosynthesis TG(20:0/i-22:0/i-22:0) (SMP34387); De Novo Triacylglycerol Biosynthesis TG(20:0/i-22:0/i-24:0) (SMP34388); De Novo Triacylglycerol Biosynthesis TG(20:0/i-24:0/10:0) (SMP34389); De Novo Triacylglycerol Biosynthesis TG(20:0/i-24:0/12:0) (SMP34390); De Novo Triacylglycerol Biosynthesis TG(20:0/i-24:0/13:0) (SMP34391); De Novo Triacylglycerol Biosynthesis TG(20:0/i-24:0/14:0) (SMP34392); De Novo Triacylglycerol Biosynthesis TG(20:0/i-24:0/15:0) (SMP34393); De Novo Triacylglycerol Biosynthesis TG(20:0/i-24:0/16:0) (SMP34394); De Novo Triacylglycerol Biosynthesis TG(20:0/i-24:0/17:0) (SMP34395); De Novo Triacylglycerol Biosynthesis TG(20:0/i-24:0/18:0) (SMP34396); De Novo Triacylglycerol Biosynthesis TG(20:0/i-24:0/19:0) (SMP34397); De Novo Triacylglycerol Biosynthesis TG(20:0/i-24:0/21:0) (SMP34398); De Novo Triacylglycerol Biosynthesis TG(20:0/i-24:0/22:0) (SMP34399); De Novo Triacylglycerol Biosynthesis TG(20:0/i-24:0/8:0) (SMP34400); De Novo Triacylglycerol Biosynthesis TG(20:0/i-24:0/a-13:0) (SMP34401); De Novo Triacylglycerol Biosynthesis TG(20:0/i-24:0/a-15:0) (SMP34402); De Novo Triacylglycerol Biosynthesis TG(20:0/i-24:0/a-17:0) (SMP34403); De Novo Triacylglycerol Biosynthesis TG(20:0/i-24:0/a-21:0) (SMP34404); De Novo Triacylglycerol Biosynthesis TG(20:0/i-24:0/a-25:0) (SMP34405); De Novo Triacylglycerol Biosynthesis TG(20:0/i-24:0/i-12:0) (SMP34406); De Novo Triacylglycerol Biosynthesis TG(20:0/i-24:0/i-13:0) (SMP34407); De Novo Triacylglycerol Biosynthesis TG(20:0/i-24:0/i-14:0) (SMP34408); De Novo Triacylglycerol Biosynthesis TG(20:0/i-24:0/i-15:0) (SMP34409); De Novo Triacylglycerol Biosynthesis TG(20:0/i-24:0/i-16:0) (SMP34410); De Novo Triacylglycerol Biosynthesis TG(20:0/i-24:0/i-17:0) (SMP34411); De Novo Triacylglycerol Biosynthesis TG(20:0/i-24:0/i-18:0) (SMP34412); De Novo Triacylglycerol Biosynthesis TG(20:0/i-24:0/i-19:0) (SMP34413); De Novo Triacylglycerol Biosynthesis TG(20:0/i-24:0/i-20:0) (SMP34414); De Novo Triacylglycerol Biosynthesis TG(20:0/i-24:0/i-21:0) (SMP34415); De Novo Triacylglycerol Biosynthesis TG(20:0/i-24:0/i-22:0) (SMP34416); De Novo Triacylglycerol Biosynthesis TG(20:0/i-24:0/i-24:0) (SMP34417); De Novo Triacylglycerol Biosynthesis TG(20:1(11Z)/14:0/18:2(9Z,12Z)) (SMP22570); De Novo Triacylglycerol Biosynthesis TG(20:1(11Z)/14:0/18:3(6Z,9Z,12Z)) (SMP22571); De Novo Triacylglycerol Biosynthesis TG(20:1(11Z)/14:0/18:3(9Z,12Z,15Z)) (SMP22576); De Novo Triacylglycerol Biosynthesis TG(20:1(11Z)/14:0/18:4(6Z,9Z,12Z,15Z)) (SMP22577); De Novo Triacylglycerol Biosynthesis TG(20:1(11Z)/14:0/20:1(11Z)) (SMP22566); De Novo Triacylglycerol Biosynthesis TG(20:1(11Z)/14:0/20:2(11Z,14Z)) (SMP34418); De Novo Triacylglycerol Biosynthesis TG(20:1(11Z)/14:0/20:3(5Z,8Z,11Z)) (SMP22567); De Novo Triacylglycerol Biosynthesis TG(20:1(11Z)/14:0/20:3(8Z,11Z,14Z)) (SMP34419); De Novo Triacylglycerol Biosynthesis TG(20:1(11Z)/14:0/20:4(5Z,8Z,11Z,14Z)) (SMP22572); De Novo Triacylglycerol Biosynthesis TG(20:1(11Z)/14:0/20:4(8Z,11Z,14Z,17Z)) (SMP22578); De Novo Triacylglycerol Biosynthesis TG(20:1(11Z)/14:0/20:5(5Z,8Z,11Z,14Z,17Z)) (SMP22579); De Novo Triacylglycerol Biosynthesis TG(20:1(11Z)/14:0/22:1(13Z)) (SMP22568); De Novo Triacylglycerol Biosynthesis TG(20:1(11Z)/14:0/22:2(13Z,16Z)) (SMP22573); De Novo Triacylglycerol Biosynthesis TG(20:1(11Z)/14:0/22:4(7Z,10Z,13Z,16Z)) (SMP22574); De Novo Triacylglycerol Biosynthesis TG(20:1(11Z)/14:0/22:5(4Z,7Z,10Z,13Z,16Z)) (SMP22575); De Novo Triacylglycerol Biosynthesis TG(20:1(11Z)/14:0/22:5(7Z,10Z,13Z,16Z,19Z)) (SMP22580); De Novo Triacylglycerol Biosynthesis TG(20:1(11Z)/14:0/22:6(4Z,7Z,10Z,13Z,16Z,19Z)) (SMP22581); De Novo Triacylglycerol Biosynthesis TG(20:1(11Z)/14:0/24:1(15Z)) (SMP22569); De Novo Triacylglycerol Biosynthesis TG(20:1(11Z)/14:1(9Z)/18:2(9Z,12Z)) (SMP22681); De Novo Triacylglycerol Biosynthesis TG(20:1(11Z)/14:1(9Z)/18:3(6Z,9Z,12Z)) (SMP22682); De Novo Triacylglycerol Biosynthesis TG(20:1(11Z)/14:1(9Z)/18:3(9Z,12Z,15Z)) (SMP22687); De Novo Triacylglycerol Biosynthesis TG(20:1(11Z)/14:1(9Z)/18:4(6Z,9Z,12Z,15Z)) (SMP22688); De Novo Triacylglycerol Biosynthesis TG(20:1(11Z)/14:1(9Z)/20:1(11Z)) (SMP22677); De Novo Triacylglycerol Biosynthesis TG(20:1(11Z)/14:1(9Z)/20:2(11Z,14Z)) (SMP34420); De Novo Triacylglycerol Biosynthesis TG(20:1(11Z)/14:1(9Z)/20:3(5Z,8Z,11Z)) (SMP22678); De Novo Triacylglycerol Biosynthesis TG(20:1(11Z)/14:1(9Z)/20:3(8Z,11Z,14Z)) (SMP34421); De Novo Triacylglycerol Biosynthesis TG(20:1(11Z)/14:1(9Z)/20:4(5Z,8Z,11Z,14Z)) (SMP22683); De Novo Triacylglycerol Biosynthesis TG(20:1(11Z)/14:1(9Z)/20:4(8Z,11Z,14Z,17Z)) (SMP22689); De Novo Triacylglycerol Biosynthesis TG(20:1(11Z)/14:1(9Z)/20:5(5Z,8Z,11Z,14Z,17Z)) (SMP22690); De Novo Triacylglycerol Biosynthesis TG(20:1(11Z)/14:1(9Z)/22:1(13Z)) (SMP22679); De Novo Triacylglycerol Biosynthesis TG(20:1(11Z)/14:1(9Z)/22:2(13Z,16Z)) (SMP22684); De Novo Triacylglycerol Biosynthesis TG(20:1(11Z)/14:1(9Z)/22:4(7Z,10Z,13Z,16Z)) (SMP22685); De Novo Triacylglycerol Biosynthesis TG(20:1(11Z)/14:1(9Z)/22:5(4Z,7Z,10Z,13Z,16Z)) (SMP22686); De Novo Triacylglycerol Biosynthesis TG(20:1(11Z)/14:1(9Z)/22:5(7Z,10Z,13Z,16Z,19Z)) (SMP22691); De Novo Triacylglycerol Biosynthesis TG(20:1(11Z)/14:1(9Z)/22:6(4Z,7Z,10Z,13Z,16Z,19Z)) (SMP22692); De Novo Triacylglycerol Biosynthesis TG(20:1(11Z)/14:1(9Z)/24:1(15Z)) (SMP22680); De Novo Triacylglycerol Biosynthesis TG(20:1(11Z)/15:0/18:2(9Z,12Z)) (SMP22586); De Novo Triacylglycerol Biosynthesis TG(20:1(11Z)/15:0/18:3(6Z,9Z,12Z)) (SMP22587); De Novo Triacylglycerol Biosynthesis TG(20:1(11Z)/15:0/18:3(9Z,12Z,15Z)) (SMP22592); De Novo Triacylglycerol Biosynthesis TG(20:1(11Z)/15:0/18:4(6Z,9Z,12Z,15Z)) (SMP22593); De Novo Triacylglycerol Biosynthesis TG(20:1(11Z)/15:0/20:1(11Z)) (SMP22582); De Novo Triacylglycerol Biosynthesis TG(20:1(11Z)/15:0/20:2(11Z,14Z)) (SMP34422); De Novo Triacylglycerol Biosynthesis TG(20:1(11Z)/15:0/20:3(5Z,8Z,11Z)) (SMP22583); De Novo Triacylglycerol Biosynthesis TG(20:1(11Z)/15:0/20:3(8Z,11Z,14Z)) (SMP34423); De Novo Triacylglycerol Biosynthesis TG(20:1(11Z)/15:0/20:4(5Z,8Z,11Z,14Z)) (SMP22588); De Novo Triacylglycerol Biosynthesis TG(20:1(11Z)/15:0/20:4(8Z,11Z,14Z,17Z)) (SMP22594); De Novo Triacylglycerol Biosynthesis TG(20:1(11Z)/15:0/20:5(5Z,8Z,11Z,14Z,17Z)) (SMP22595); De Novo Triacylglycerol Biosynthesis TG(20:1(11Z)/15:0/22:1(13Z)) (SMP22584); De Novo Triacylglycerol Biosynthesis TG(20:1(11Z)/15:0/22:2(13Z,16Z)) (SMP22589); De Novo Triacylglycerol Biosynthesis TG(20:1(11Z)/15:0/22:4(7Z,10Z,13Z,16Z)) (SMP22590); De Novo Triacylglycerol Biosynthesis TG(20:1(11Z)/15:0/22:5(4Z,7Z,10Z,13Z,16Z)) (SMP22591); De Novo Triacylglycerol Biosynthesis TG(20:1(11Z)/15:0/22:5(7Z,10Z,13Z,16Z,19Z)) (SMP22596)